One subsystem of bin.5.permissive (franciscozorrilla/metaGEM), a genome-scale metabolic model of an organism or community that the file does not name: 7 reactions and 6 genes.
The model file names no subsystems; reactions are grouped by the subsystem or pathway that their identifiers have in BiGG, VMH, KEGG or MetaCyc, so a group may be only a fragment of its pathway.

reaction | equation | compartment | EC | gene rule | PMID
ATP synthase (four protons for one ATP) (periplasm) | ADP [cytosol] + Phosphate [cytosol] + 4 H+ [periplasm] => ATP [cytosol] + 3 H+ [cytosol] + H2O [cytosol] | several | 3.6.3.14 | NODE_114_length_4409_cov_2_204869 or NODE_152_length_3720_cov_2_556889 | -
Cytochrome oxidase bd (ubiquinol-8: 2 protons) (periplasm) | 2 H+ [cytosol] + 0.5 O2 [cytosol] + Ubiquinol-8 [cytosol] => H2O [cytosol] + Ubiquinone-8 [cytosol] + 2 H+ [periplasm] | several | - | - | -
Cytochrome oxidase bd (plastocianine-8  2 protons) (periplasm) | 0.5 O2 + Plastoquinol => H2O + Plastoquinone | periplasm | - | - | -
NADH dehydrogenase (menaquinone-8 & 3 protons) (periplasm) | 4 H+ [cytosol] + Menaquinone 8 [cytosol] + NADH [cytosol] => Menaquinol 8 [cytosol] + NAD+ [cytosol] + 3 H+ [periplasm] | several | 1.6.5.3 | NODE_141_length_3925_cov_2_488372 | -
Succinate dehyrdogenase | FADH2 + Ubiquinone-8 => FAD + Ubiquinol-8 | cytosol | - | NODE_143_length_3894_cov_2_737171 | -
Succinate dehydrogenase (irreversible) | Ubiquinone-8 + Succinate => Fumarate + Ubiquinol-8 | cytosol | - | NODE_143_length_3894_cov_2_737171 | -
Thioredoxin reductase (NADPH) | H+ + NADPH + Oxidized thioredoxin => NADP+ + Reduced thioredoxin | cytosol | 1.8.1.9 | NODE_171_length_3460_cov_2_126872 or NODE_180_length_3325_cov_2_428746 | -

Genes: NODE_114_length_4409_cov_2_204869, NODE_152_length_3720_cov_2_556889, NODE_141_length_3925_cov_2_488372, NODE_143_length_3894_cov_2_737171, NODE_171_length_3460_cov_2_126872, NODE_180_length_3325_cov_2_428746

Subsystem: Oxidative Phosphorylation